One subsystem of iUsti_purged (iAMB-RWTH-Aachen/Ustilago_maydis-GEM), a genome-scale metabolic model of an organism or community that the file does not name: 5 reactions.
The model file names no subsystems; reactions are grouped by the subsystem or pathway that their identifiers have in BiGG, VMH, KEGG or MetaCyc, so a group may be only a fragment of its pathway.

- (S)-2-amino-6-oxohexanoate + H2O + NAD+ <=> L-2-aminoadipate + 2 H+ + NADH in the cytoplasm. ALLYSINE-DEHYDROG-RXN (EC 1.2.1.31), no gene assigned.
- L-2-aminoadipate + 2-oxoglutarate <=> 2-oxoadipate + L-glutamate in the cytoplasm. 2-AMINOADIPATE-AMINOTRANSFERASE-RXN, no gene assigned.
- 2-oxoadipate + CoA + NAD+ => CO2 + glutaryl-CoA + NADH in the cytoplasm. 2-KETO-ADIPATE-DEHYDROG-RXN (EC 1.2.1.52, 1.2.4.2, 1.8.1.4), no gene assigned.
- (S)-2-amino-6-oxohexanoate + L-glutamate + H+ + NADPH => H2O + NADP+ + L-saccharopine in the cytoplasm. RXN3O-127 (EC 1.5.1.10, 1.5.1.9), no gene assigned.
- 2-oxoglutarate + H+ + L-lysine + NADPH => H2O + NADP+ + L-saccharopine in the cytoplasm. 1.5.1.8-RXN, no gene assigned.

Subsystem: Lysine metabolism